A KEGG organism pathway
Organism: Microbacterium sp. Nx66 (Prokaryotes > Bacteria > Actinomycetota > Microbacterium)
The steps and any description are KEGG's general ones. This genome's genes are matched to them by orthology.
Only part of this genome's gene assignments is listed here.

Reactions:
  Dhurrin => (S)-4-Hydroxymandelonitrile. Dhurrin + H2O <=> (S)-4-Hydroxymandelonitrile + beta-D-Glucose (R10035, EC 3.2.1.21). Catalysed by beta-glucosidase: MICNX66_1960, MICNX66_2367.
  Glycine <=> L-Serine. 5,10-Methylenetetrahydrofolate + Glycine + H2O <=> Tetrahydrofolate + L-Serine (R00945, EC 2.1.2.1). Catalysed by glycine hydroxymethyltransferase: glyA (MICNX66_0956).
  Prunasin => Mandelonitrile. Prunasin + H2O <=> Mandelonitrile + D-Glucose (R02558, EC 3.2.1.21). Catalysed by beta-glucosidase: MICNX66_1960, MICNX66_2367.
  Amygdalin => Prunasin. Prunasin + D-Glucose <=> Amygdalin + H2O (R02985, EC 3.2.1.21). Catalysed by beta-glucosidase: MICNX66_1960, MICNX66_2367.
  Lotaustralin => (2R)-2-Hydroxy-2-methylbutanenitrile. Lotaustralin + H2O <=> (2R)-2-Hydroxy-2-methylbutanenitrile + beta-D-Glucose (R10039, EC 3.2.1.21). Catalysed by beta-glucosidase: MICNX66_1960, MICNX66_2367.
  Linamarin => Acetone cyanohydrin. Linamarin + H2O <=> Acetone cyanohydrin + beta-D-Glucose (R10040, EC 3.2.1.21). Catalysed by beta-glucosidase: MICNX66_1960, MICNX66_2367.

Name of this pathway: Cyanoamino acid metabolism - Microbacterium sp. Nx66
KEGG pathway minx00460
Class: Metabolism > Metabolism of other amino acids
